Path2Models BMID000000141204: Selenocompound metabolism
Organism: Staphylococcus epidermidis (strain ATCC 35984 / RP62A)
11 reactions and 10 genes.
The model assigns no subsystems; reactions are grouped by the KEGG pathway of their KEGG reaction, so a group may be only a fragment of its pathway. Arrows are two-way because the pipeline did not curate directions.

1. Hydrogen selenide:NADP+ oxidoreductase, EC 1.8.1.2, 1.8.1.9
   2 H(+) + 3 H2O + 3 NADP(+) + hydrogen selenide <-> 5 H(+) + selenous acid + 3 NADPH  (intracellular)
   Genes: SERP0432

2. R09367
   H(+) + selenous acid + 4 glutathione <-> glutathione disulfide(2-) + 3 H2O + selenodiglutathione(2-)  (intracellular)

3. L-selenocysteine selenide-lyase (L-alanine-forming), EC 4.4.1.16
   H(+) + L-alanine zwitterion + an oxidized electron acceptor + hydrogen selenide <-> AH2 + L-selenocysteine zwitterion  (intracellular)
   Genes: SERP0498

4. O-phosphorylhomoserine:selenocysteine Se-(3-amino-3-carboxypropyl)transferase, EC 2.5.1.-, 2.5.1.48
   H(+) + O-phosphonato-L-homoserine(2-) + L-selenocysteine zwitterion <-> H(+) + L-selenocystathionine + phosphate  (intracellular)
   Genes: SERP0037 or SERP0095

5. O4-succinyl-L-homoserine:L-selenocysteine Se-(3-amino-3-carboxypropyl)transferase, EC 2.5.1.48
   H(+) + L-selenocystathionine + succinate(2-) <-> L-selenocysteine zwitterion + O-succinyl-L-homoserinate(1-)  (intracellular)
   Genes: SERP0037 or SERP0095

6. Selenocystathionine L-homocysteine-lyase (deaminating), EC 4.4.1.8
   2 H(+) + NH4(+) + pyruvate + selenohomocysteine <-> 2 H(+) + L-selenocystathionine + H2O  (intracellular)
   Genes: SERP0036

7. ATP:selenate adenylyltransferase, EC 2.7.7.4
   2 H(+) + selenic acid + ATP <-> 2 H(+) + diphosphate(3-) + adenosine 5'-phosphoselenate  (intracellular)
   Genes: SERP2186 or MetaCyc_GJJB_2263_MONOMER

8. Selenomethionine:tRNAMet ligase (AMP-forming), EC 6.1.1.10
   diphosphate(3-) + AMP + Sem-tRNA(Met) <-> L-selenomethionine + ATP + tRNA(Met)  (intracellular)
   Genes: SERP0128

9. 5-methyltetrahydropteroyltri-L-glutamate:L-selenohomocysteine Se-methyltransferase, EC 2.1.1.13, 2.1.1.14
   5 H(+) + L-selenomethionine + tetrahydropteroyltri-L-glutamate(4-) <-> 5 H(+) + selenohomocysteine + 5-methyltetrahydropteroyltri-L-glutamate(4-)  (intracellular)
   Genes: SERP0034 or MetaCyc_GJJB_34_MONOMER

10. Se-methyl-L-selenocysteine methaneselenol-lyase (deaminating; pyruvate-forming), EC 4.4.1.16
   H2O + Se-methyl-L-selenocysteine zwitterion <-> NH4(+) + pyruvate + methylselenol  (intracellular)
   Genes: SERP0498

11. methaneselenol:NADP+ oxidoreductase, EC 1.8.1.9
   2 H2O + 2 NADP(+) + methylselenol <-> 2 H(+) + Methylselenic acid + 2 NADPH  (intracellular)
   Genes: SERP0432